Polycyclic aromatic hydrocarbon degradation in Rhizobium sp. (strain NGR234)
Subsystem of Path2Models BMID000000141777, a genome-scale metabolic model of Rhizobium sp. (strain NGR234). It holds 7 reactions and 9 genes.
The model assigns no subsystems; reactions are grouped by the KEGG pathway of their KEGG reaction, so a group may be only a fragment of its pathway. Arrows are two-way because the pipeline did not curate directions.

reaction | equation | compartment | EC | gene rule | PMID
Protocatechuate:oxygen 3,4-oxidoreductase (decyclizing) | 2 H(+) + 3-carboxy-cis,cis-muconate(3-) <-> 3,4-dihydroxybenzoate + dioxygen | intracellular | 1.13.11.3 | NGR_b21210 or NGR_b21220 or MetaCyc_GBYN_5485_MONOMER or MetaCyc_GBYN_5812_MONOMER or MetaCyc_GBYN_5813_MONOMER | -
salicylate,NADH:oxygen oxidoreductase (1-hydroxylating, decarboxylating) | 2 H(+) + NADH(2-) + salicylate + dioxygen <-> CO(2) + catechol + H2O + NAD(+) | intracellular | 1.14.13.1 | NGR_c13190 or MetaCyc_GBYN_1317_MONOMER | -
1-hydroxy-2-naphthoate,NADH:oxygen oxidoreductase (2-hydroxylating, decarboxylating) | 2 H(+) + NADH(2-) + 1-hydroxy-2-naphthoate + dioxygen <-> CO(2) + H2O + NAD(+) + naphthalene-1,2-diol | intracellular | 1.14.13.1, 1.14.13.135 | NGR_c13190 | -
R07687 | 2 H(+) + dioxygen + acene + 2 e(-) <-> Anthracene-9,10-dihydrodiol | intracellular | 1.14.-.- | NGR_b07660 | -
R05657 | 1-phenanthrol + CH3-R <-> L-argininium(1+) + 1-methoxyphenanthrene | intracellular | 2.1.1.- | NGR_c27630 | -
R09180 | CH3-R + 1-Hydroxy-6-methoxypyrene <-> 1,6-Dimethoxypyrene + L-argininium(1+) | intracellular | 2.1.1.- | NGR_c27630 | -
R09177 | H(+) + S-adenosyl-L-homocysteine + 1-Methoxypyrene <-> S-adenosyl-L-methionine + 1-Hydroxypyrene | intracellular | 2.1.1.- | NGR_c27630 | -